superpathway of glyoxylate cycle and fatty acid degradation in [Ruminococcus] lactaris ATCC 29176
Subsystem of Generated by homology with MetaCyc database (JunGeng/Microbiota-D3), a genome-scale metabolic model of [Ruminococcus] lactaris ATCC 29176. It holds 3 reactions and 3 genes.

1. fumarase;fumarate hydratase;fumarase C;fumarase A;fumarase B (FUMHYDR-RXN), EC 4.2.1.2
   (S)-malate ⇌ fumarate + H2O  (system)
   Genes: NQ541_RS12375

2. succinate dehydrogenase (quinone) (RXN-14971), EC 1.3.5.1
   ETR-Quinones + succinate → ETR-Quinols + fumarate  (system)
   Genes: NQ541_RS00280

3. phosphoenolpyruvate carboxykinase (ATP) (PEPCARBOXYKIN-RXN), EC 4.1.1.49
   ATP + oxaloacetate → ADP + CO2 + phosphoenolpyruvate  (system)
   Genes: pckA

Genes: NQ541_RS12375, NQ541_RS00280, pckA